One subsystem of AGORA2 Lactobacillus rhamnosus LRHMDP3, a genome-scale metabolic model of Lactobacillus rhamnosus LRHMDP3, version 2.01: 34 reactions and 72 genes.
Reactions are grouped by the subsystem they have in other AGORA2 strains.

reaction | equation | compartment | EC | gene rule | PMID
6-phospho-beta-glucosidase | H2O + Salicin 6-phosphate → 2-(Hydroxymethyl)phenol + D-Glucose 6-phosphate | cytoplasm | 3.2.1.86 | WP_005715340.1 or LRHMDP3_RS09840 or LRHMDP3_RS08585 or WP_005686545.1 or WP_005716322.1 or LRHMDP3_RS06130 | -
alpha-D-Glucose 6-phosphate ketol-isomerase | D-Glucose 6-phosphate ⇌ beta-D-glucose 6-phosphate | cytoplasm | 5.3.1.9 | EL173_RS05980 or LRHMDP3_RS03910 | -
beta-D-Glucose 6-phosphate ketol-isomerase | beta-D-glucose 6-phosphate ⇌ D-Fructose 6-phosphate | cytoplasm | 5.3.1.9 | LRHMDP3_RS03910 or EL173_RS05980 | -
Phosphofructokinase | ATP + D-Fructose 6-phosphate → ADP + D-Fructose 1,6-bisphosphate + H+ | cytoplasm | 2.7.1.11 | 1203259.4.340_22.peg | -
Fructose-Bisphosphate Aldolase | D-Fructose 1,6-bisphosphate ⇌ Dihydroxyacetone phosphate + Glyceraldehyde 3-phosphate | cytoplasm | 4.1.2.13 | 1203259.4.1051_5.peg or 1203259.4.1168_5.peg or 1203259.4.1717_5.peg or 1203259.4.2660_5.peg | -
Triose-Phosphate Isomerase | Dihydroxyacetone phosphate ⇌ Glyceraldehyde 3-phosphate | cytoplasm | 5.3.1.1 | 1203259.4.1426_45.peg | -
Glyceraldehyde-3-Phosphate Dehydrogenase | Glyceraldehyde 3-phosphate + NAD+ + phosphate ⇌ 3-Phospho-D-glyceroyl phosphate + H+ + NADH | cytoplasm | 1.2.1.12, 1.2.1.59 | 1203259.4.1428_11.peg | -
Diphosphoglyceromutase | 3-Phospho-D-glyceroyl phosphate ⇌ 2,3-bisphosphonato-D-glycerate(5-) + H+ | cytoplasm | 5.4.2.4 | LRHMDP3_RS06695 | -
D-Glyceraldehyde-3-phosphate:NADP+ oxidoreductase(phosphorylating) | Glyceraldehyde 3-phosphate + NADP+ + phosphate ⇌ 3-Phospho-D-glyceroyl phosphate + H+ + NADPH | cytoplasm | 1.2.1.13, 1.2.1.59 | 1203259.4.2667_12.peg | -
Phosphoglycerate Kinase | 3-Phospho-D-glycerate + ATP ⇌ 3-Phospho-D-glyceroyl phosphate + ADP | cytoplasm | 2.7.2.3 | 1203259.4.1427_30.peg | -
Fructose-Bisphosphatase | D-Fructose 1,6-bisphosphate + H2O → D-Fructose 6-phosphate + phosphate | cytoplasm | 3.1.3.11 | 1203259.4.2227_9.peg | -
Glucose-6-Phosphate Isomerase | D-Glucose 6-phosphate ⇌ D-Fructose 6-phosphate | cytoplasm | 5.3.1.9 | 1203259.4.2090_27.peg | -
phosphoglucomutase | beta D-Glucose 1-phosphate ⇌ beta-D-glucose 6-phosphate | cytoplasm | 5.4.2.2 | WP_005715979.1 or LRHMDP3_RS06840 or WP_005715979.1 or LRHMDP3_RS06840 | -
Phosphoglucomutase | D-Glucose 1-phosphate ⇌ D-Glucose 6-phosphate | cytoplasm | 5.4.2.2, 5.4.2.5, 5.4.2.8 | WP_005684512.1 or WP_005715979.1 or LRHMDP3_RS06840 | -
Salicin 6 phosphate glucohydrolase | H2O + Salicin 6-phosphate → 2-(Hydroxymethyl)phenol + beta-D-glucose 6-phosphate | cytoplasm | 3.2.1.86 | LRHMDP3_RS08585 or WP_005686545.1 or LRHMDP3_RS09840 or WP_005716322.1 or LRHMDP3_RS06130 or WP_005715340.1 or WP_005716322.1 or LRHMDP3_RS06130 or LRHMDP3_RS08585 or WP_005686545.1 or LRHMDP3_RS09840 or WP_005715340.1 | -
Arbutin 6-phosphate glucohydrolase | Arbutin 6-phosphate + H2O → D-Glucose 6-phosphate + Hydroquinone | cytoplasm | 3.2.1.86 | WP_005715340.1 or WP_005716322.1 or LRHMDP3_RS06130 or LRHMDP3_RS08585 or WP_005686545.1 or LRHMDP3_RS09840 | -
Arbutin 6-phosphate glucohydrolase | Arbutin 6-phosphate + H2O → beta-D-glucose 6-phosphate + Hydroquinone | cytoplasm | 3.2.1.86 | WP_005715340.1 or LRHMDP3_RS09840 or LRHMDP3_RS08585 or WP_005686545.1 or LRHMDP3_RS06130 or WP_005716322.1 or LRHMDP3_RS09840 or LRHMDP3_RS08585 or WP_005686545.1 or WP_005716322.1 or LRHMDP3_RS06130 or WP_005715340.1 | -
Acetyl Coenzyme A Synthetase | Acetate + ATP + CoA → Acetyl-CoA + AMP + Diphosphate | cytoplasm | 6.2.1.1 | - | -
pyruvate dehydrogenase (dihydrolipoamide) reversible | S-Acetyldihydrolipoamide + CoA ⇌ Acetyl-CoA + dihydrolipoamide | cytoplasm | 2.3.1.12 | LRHMDP3_RS11390 or WP_005715725.1 | -
pyruvate dehydrogenase (dihydrolipoamide dehydrogenase) | dihydrolipoamide + NAD+ → H+ + lipoamide + NADH | cytoplasm | 1.8.1.4 | WP_005717342.1 or LRHMDP3_RS11395 or LRHMDP3_RS00215 | -
alpha-D-Hexose 1-phosphate 1,6-phosphomutase | alpha-D-Hexose 1-phosphate ⇌ alpha-D-Hexose 6-phosphate | cytoplasm | - | LRHMDP3_RS06840 or WP_005715979.1 | -
alcohol dehydrogenase (ethanol) | Ethanol + NAD+ ⇌ Acetaldehyde + H+ + NADH | cytoplasm | 1.1.1.1, 1.1.1.71 | LRHMDP3_RS00220 or WP_005714272.1 or WP_005715166.1 or WP_005715155.1 or WP_049168947.1 or LRHMDP3_RS07605 or LRHMDP3_RS02225 or WP_005715016.1 or WP_005715166.1 or WP_005714272.1 or LRHMDP3_RS00220 or LRHMDP3_RS02225 or WP_005715016.1 or WP_049168947.1 or WP_005715155.1 or LRHMDP3_RS07605 | -
6-phospho-beta-glucosidase | 6-Phospho-beta-D-glucosyl-(1,4)-D-glucose + H2O → D-Glucose 6-phosphate + D-glucose | cytoplasm | 3.2.1.86 | LRHMDP3_RS06130 or WP_005716322.1 or WP_005686545.1 or LRHMDP3_RS08585 or LRHMDP3_RS09840 or WP_005715340.1 or LRHMDP3_RS09840 or WP_005686545.1 or LRHMDP3_RS08585 or WP_005716322.1 or LRHMDP3_RS06130 or WP_005715340.1 | -
aldose 1-epimerase (glucose), reversible | beta D-glucose ⇌ D-glucose | cytoplasm | 5.1.3.3 | LRHMDP3_RS01875 or LRHMDP3_RS09025 or WP_005717073.1 or WP_005688012.1 | -
Hexokinase (D-Glucose:ATP) | ATP + D-glucose → ADP + D-Glucose 6-phosphate + H+ | cytoplasm | 2.7.1.1, 2.7.1.2 | LRHMDP3_RS12755 or WP_005715502.1 | -
Enolase | D-Glycerate 2-phosphate ⇌ H2O + Phosphoenolpyruvate | cytoplasm | 4.2.1.11 | 1203259.4.1425_3.peg | -
Pyruvate Kinase | ADP + H+ + Phosphoenolpyruvate → ATP + Pyruvate | cytoplasm | 2.7.1.40 | 1203259.4.339_36.peg | -
L-Lactate Dehydrogenase | L-lactate + NAD+ ⇌ H+ + NADH + Pyruvate | cytoplasm | 1.1.1.27 | EL173_RS12990 or WP_005715082.1 or LRHMDP3_RS04735 or LRHMDP3_RS08830 or LRHMDP3_RS05035 or LRHMDP3_RS11400 or WP_005715082.1 or EL173_RS12990 or LRHMDP3_RS05035 or LRHMDP3_RS11400 or LRHMDP3_RS08830 or LRHMDP3_RS04735 | -
Pyruvate,phosphate dikinase. | ATP + phosphate + Pyruvate → AMP + H+ + Phosphoenolpyruvate + Diphosphate | cytoplasm | 2.7.9.1 | WP_005716514.1 or LRHMDP3_RS03670 | -
fructose-1-phosphate kinase | ATP + D-Fructose 1-phosphate → ADP + D-Fructose 1,6-bisphosphate + H+ | cytoplasm | 2.7.1.56 | ((LRHMDP3_RS09065 or LRHMDP3_RS02925 or WP_032954347.1 or WP_005715131.1) and (LRHMDP3_RS07410 or WP_005715681.1 or WP_005717735.1 or LRHMDP3_RS11560)) or LRHMDP3_RS09005 or WP_005715119.1 | -
glucose-1-phosphate adenylyltransferase | ATP + D-Glucose 1-phosphate + H+ → ADP alpha-D-glucoside(2-) + Diphosphate | cytoplasm | 2.7.7.27 | LRHMDP3_RS01745 and (EL173_RS10445 or LRHMDP3_RS01750) | -
ATPD-glucose 6-phosphotransferase | ATP + beta D-glucose → ADP + beta-D-glucose 6-phosphate + H+ | cytoplasm | 2.7.1.1 | WP_005715502.1 or LRHMDP3_RS12755 | -
Phosphofructokinase | ATP + D-Tagatose 6-phosphate → ADP + H+ + D-Tagatose 1,6-biphosphate | cytoplasm | 2.7.1.11 | ((LRHMDP3_RS11560 or WP_005717735.1 or WP_005715681.1 or LRHMDP3_RS07410) and (WP_032954347.1 or LRHMDP3_RS02925 or WP_005715131.1 or LRHMDP3_RS09065)) or pfkA or LRHMDP3_RS11625 or LRHMDP3_RS10920 or WP_005716698.1 or LRHMDP3_RS09005 or WP_005715119.1 | -
Phosphoglycerate Mutase | D-Glycerate 2-phosphate ⇌ 3-Phospho-D-glycerate | cytoplasm | 5.4.2.1, 5.4.2.11, 5.4.2.12 | 1203259.4.1619_33.peg or 1203259.4.1915_33.peg or 1203259.4.2155_33.peg | -

Subsystem: Glycolysis/gluconeogenesis